AGORA2 Acinetobacter baumannii ABNIH19: Urea cycle
Organism: Acinetobacter baumannii ABNIH19
7 reactions and 9 genes.

1. N-acetylglutamate synthase (ACGS), EC 2.3.1.1
   Acetyl-CoA + L-glutamate -> N-acetyl-L-glutamate(2-) + CoA + H+  (cytosol)
   Genes: 1094483.3.2186_19_1.peg or 1094483.3.2186_19_1.peg or 1094483.3.2637_1.peg or 1094483.3.982_1.peg
   MetaNetX MNXR30582

2. Acetylornithine deacetylase, reversible (ACODAr), EC 3.5.1.14, 3.5.1.16
   N(2)-acetyl-L-ornithine + H2O <-> Acetate + Ornithine  (cytosol)
   Genes: 1094483.3.1080_14.peg or 1094483.3.1728_8.peg or 1094483.3.3265_10.peg or 1094483.3.3334_10.peg
   MetaNetX MNXR30607

3. ornithine carbamoyltransferase (OCBT), EC 2.1.3.3
   Carbamoyl phosphate + Ornithine <-> L-citrulline + H+ + phosphate  (cytosol)
   Genes: 1094483.3.2148_21.peg
   MetaNetX MNXR51003

4. Ornithine Decarboxylase (ORNDC), EC 4.1.1.17
   H+ + Ornithine -> CO2 + Putrescine  (cytosol)
   Rhea 22967; KEGG R00670; MetaNetX MNXR102209

5. Spermidine Synthase (SPMS), EC 2.5.1.16
   S-Adenosylmethioninamine + Putrescine -> 5-Methylthioadenosine + H+ + Spermidine  (cytosol)
   KEGG R01920; MetaNetX MNXR95860

6. N-acetyl-g-glutamyl-phosphate reductase (AGPR), EC 1.2.1.38
   2-acetamido-5-oxopentanoate + NADP+ + phosphate <-> N-acetyl-L-gamma-glutamyl phosphate(3-) + H+ + NADPH  (cytosol)
   Genes: 1094483.3.3028.peg
   MetaNetX MNXR571

7. L-Glutamate 5-Semialdehyde Dehydratase (Spontaneous) (G5SADs)
   L-Glutamate 5-semialdehyde -> 1-Pyrroline-5-carboxylate + H2O + H+  (cytosol)
   Rhea 28237; KEGG R03314; MetaNetX MNXR99897

Genes: 1094483.3.2186_19_1.peg, 1094483.3.2637_1.peg, 1094483.3.982_1.peg, 1094483.3.1080_14.peg, 1094483.3.1728_8.peg, 1094483.3.3265_10.peg, 1094483.3.3334_10.peg, 1094483.3.3028.peg, 1094483.3.2148_21.peg